Organism: Homo sapiens
Category: Metabolic

Steps:
1. NADH + Dihydroxyacetone phosphate + Hydrogen Ion => NAD + Glycerol 3-phosphate; catalyst: Glycerol-3-phosphate dehydrogenase [NAD(+)], cytoplasmic (GPD1)
2. Pentadecanoyl-CoA + Glycerol 3-phosphate => Coenzyme A + LPA(15:0/0:0); catalyst: Glycerol-3-phosphate acyltransferase 1, mitochondrial (GPAM)
3. LPA(15:0/0:0) + Docosadienoyl-CoA => Coenzyme A + PA(15:0/22:2(13Z,16Z)); catalyst: 1-acyl-sn-glycerol-3-phosphate acyltransferase alpha (AGPAT1)
4. Water + PA(15:0/22:2(13Z,16Z)) => DG(15:0/22:2(13Z,16Z)/0:0) + Phosphate; catalyst: Phosphatidate phosphatase LPIN1 (LPIN1)
5. Myristoleoyl-CoA + DG(15:0/22:2(13Z,16Z)/0:0) => Coenzyme A + TG(15:0/22:2(13Z,16Z)/14:1(9Z)); catalyst: Diacylglycerol O-acyltransferase 1 (DGAT1)

Linked pathways:
Glycolysis via Dihydroxyacetone phosphate

Proteins:
Glycerol-3-phosphate acyltransferase 1, mitochondrial (GPAM, Q9HCL2); Glycerol-3-phosphate dehydrogenase [NAD(+)], cytoplasmic (GPD1, P21695); 1-acyl-sn-glycerol-3-phosphate acyltransferase alpha (AGPAT1, Q99943); Diacylglycerol O-acyltransferase 1 (DGAT1, O75907); Phosphatidate phosphatase LPIN1 (LPIN1, Q14693)

Metabolites:
Coenzyme A; DG(15:0/22:2(13Z,16Z)/0:0); Dihydroxyacetone phosphate; Docosadienoyl-CoA; Glycerol 3-phosphate; Hydrogen Ion; LPA(15:0/0:0); Myristoleoyl-CoA; NAD; NADH; PA(15:0/22:2(13Z,16Z)); Pentadecanoyl-CoA; Phosphate; TG(15:0/22:2(13Z,16Z)/14:1(9Z)); Water

Description:
A triglyceride (TG, triacylglycerol, TAG, or triacylglyceride) is an ester derived from glycerol and three fatty acids. Triglycerides are the main constituents of body fat in humans and other animals, as well as vegetable fat. They are also present in the blood to enable the bidirectional transference of adipose fat and blood glucose from the liver, and are a major component of human skin oils. (Wikipedia) De novo biosynthesis of triglycerides is also known as the phosphatidic acid pathway, and it is mainly associated with the liver and adipose tissue. All membrane-localized enzymes are coloured dark green in the image. First, dihydroxyacetone phosphate (or glycerone phosphate) from glycolysis is used by the cytosolic enzyme glycerol-3-phosphate dehydrogenase [NAD(+)] to synthesize sn-glycerol 3-phosphate. Second, the mitochondrial outer membrane enzyme glycerol-3-phosphate acyltransferase esterifies an acyl-group to the sn-1 position of sn-glycerol 3-phosphate to form 1-acyl-sn-glycerol 3-phosphate (lysophosphatidic acid or LPA). The next three steps are localized to the endoplasmic reticulum membrane. The enzyme 1-acyl-sn-glycerol-3-phosphate acyltransferase converts LPA into phosphatidic acid (1,2-diacyl-sn-glycerol 3-phosphate) by esterifying an acyl-group to the sn-2 position of the glycerol backbone. Next, magnesium-dependent phosphatidate phosphatase catalyzes the conversion of phosphatidic acid into diacylglycerol. Last, the enzyme diacylglycerol O-acyltransferase synthesizes triacylglycerol from diacylglycerol and a fatty acyl-CoA.

References:
PMID 18238778, PMID 21873652, PMID 16214399, PMID 8944226, PMID 24549054, PMID 7772607, PMID 14702039, PMID 17974005

Pathway: De Novo Triacylglycerol Biosynthesis TG(15:0/22:2(13Z,16Z)/14:1(9Z)) (SMP0017386, PW018261)